One subsystem of P3_D2 (Mvgnu/glyclact), a genome-scale metabolic model of an organism or community that the file does not name: 8 reactions and 3 genes.
The model file names no subsystems; reactions are grouped by the subsystem or pathway that their identifiers have in BiGG, VMH, KEGG or MetaCyc, so a group may be only a fragment of its pathway.

- 2-C-methyl-D-erythritol 2,4-cyclodiphosphate + 2 Reduced ferredoxin => 2 Oxidized ferredoxin + H2O + Hmbpp c in the cytosol. HMEDS, encoded by HCFLCFEL_01287.
- 2 H+ + Hmbpp c + NADH => H2O + Isopentenyl diphosphate + NAD+ in the cytosol. HMEDR, encoded by HCFLCFEL_03726.
- Farnesyl diphosphate + 7 Isopentenyl diphosphate => (E,E,E,E,E,E,E,Z,Z) Decaprenyl diphosphate + 7 Diphosphate in the cytosol. DCPDPS, no gene assigned. MetaNetX MNXR97190.
- (E,E,E,E,E,E,E,Z,Z) Decaprenyl diphosphate + Isopentenyl diphosphate + H+ => Diphosphate + Undecaprenyl diphosphate in the cytosol. UDPDPS2, encoded by HCFLCFEL_02333. MetaNetX MNXR105053.
- Farnesyl diphosphate + 7 Isopentenyl diphosphate => All trans Decaprenyl diphosphate + 7 Diphosphate in the cytosol. Decaprenyl synthase (EC 2.5.1.91), no gene assigned. Rhea 27802, 27803; KEGG R09249; MetaNetX MNXR97778.
- All trans Decaprenyl diphosphate + Isopentenyl diphosphate + H+ => Diphosphate + Undecaprenyl diphosphate in the cytosol. Undecaprenyl-diphosphate synthase, encoded by HCFLCFEL_02333. MetaNetX MNXR105052.
- Geranylgeranyl diphosphate + 7 Isopentenyl diphosphate + H+ => 7 Diphosphate + Undecaprenyl diphosphate in the cytosol. IPDPUDCT, encoded by HCFLCFEL_02333.
- 2-C-methyl-D-erythritol 2,4-cyclodiphosphate + H+ => 1-hydroxy-2-methyl-2-(E)-butenyl 4-diphosphate + H2O in the cytosol. 2C-methyl-D-erythritol 2,4 cyclodiphosphate dehydratase, no gene assigned. MetaNetX MNXR101447.

Subsystem: Polyprenyl Metabolism